Organism: Caenorhabditis elegans
Category: Metabolic

Reactions and transport
1. NADH + Dihydroxyacetone phosphate + Hydrogen Ion => NAD + Glycerol 3-phosphate; catalysed by Glycerol-3-phosphate dehydrogenase [NAD(+)], cytoplasmic (gpdh-2)
2. Tetradecanoyl-CoA + Glycerol 3-phosphate => Coenzyme A + LPA(14:0/0:0); catalysed by Probable glycerol-3-phosphate acyltransferase, mitochondrial (acl-6)
3. Transport: LPA(14:0/0:0) [Mitochondrial Outer Membrane] => LPA(14:0/0:0) [Endoplasmic Reticulum Membrane]
4. Palmityl-CoA + LPA(14:0/0:0) => Coenzyme A + PA(14:0/16:0); catalysed by Putative 1-acyl-sn-glycerol-3-phosphate acyltransferase acl-1 (acl-1)
5. Water + PA(14:0/16:0) => DG(14:0/16:0/0:0) + Phosphate; catalysed by LiPIN (Mammalian lipodystrophy associated) homolog (lpin-1)
6. Dihomo-gamma-Linolenoyl-CoA + DG(14:0/16:0/0:0) => TG(14:0/16:0/20:3(8Z,11Z,14Z)) + Coenzyme A; catalysed by O-acyltransferase (mboa-2)

Linked pathways
Glycolysis via Dihydroxyacetone phosphate

Proteins
Probable glycerol-3-phosphate dehydrogenase 2 (gpdh-2, P34517); O-acyltransferase (mboa-2, Q9NCE1); LiPIN (Mammalian lipodystrophy associated) homolog (lpin-1, Q9XXT5); Putative 1-acyl-sn-glycerol-3-phosphate acyltransferase acl-1 (acl-1, Q93841); Probable glycerol-3-phosphate acyltransferase, mitochondrial (acl-6, Q22949)

Metabolites
Coenzyme A; DG(14:0/16:0/0:0); Dihomo-gamma-Linolenoyl-CoA; Dihydroxyacetone phosphate; Glycerol 3-phosphate; Hydrogen Ion; LPA(14:0/0:0); NAD; NADH; PA(14:0/16:0); Palmityl-CoA; Phosphate; TG(14:0/16:0/20:3(8Z,11Z,14Z)); Tetradecanoyl-CoA; Water

Summary
A triglyceride (TG, triacylglycerol, TAG, or triacylglyceride) is an ester derived from glycerol and three fatty acids. Triglycerides are the main constituents of body fat in humans and other animals, as well as vegetable fat (Wikipedia). De novo biosynthesis of triglycerides is also known as the phosphatidic acid pathway. All membrane-localized enzymes are coloured dark green in the image. First, dihydroxyacetone phosphate (or glycerone phosphate) from glycolysis is used by the cytoplasmic enzyme glycerol-3-phosphate dehydrogenase [NAD(+)] to synthesize sn-glycerol 3-phosphate. Second, the mitochondrial outer membrane enzyme glycerol-3-phosphate acyltransferase esterifies an acyl-group to the sn-1 position of sn-glycerol 3-phosphate to form 1-acyl-sn-glycerol 3-phosphate (lysophosphatidic acid or LPA). The next three steps are localized to the endoplasmic reticulum membrane. The enzyme 1-acyl-sn-glycerol-3-phosphate acyltransferase converts LPA into phosphatidic acid (1,2-diacyl-sn-glycerol 3-phosphate) by esterifying an acyl-group to the sn-2 position of the glycerol backbone. Next, phosphatidate phosphatase catalyzes the conversion of phosphatidic acid into diacylglycerol. Last, the enzyme diacylglycerol O-acyltransferase synthesizes triacylglycerol from diacylglycerol and a fatty acyl-CoA.

Pathway: De Novo Triacylglycerol Biosynthesis TG(14:0/16:0/20:3(8Z,11Z,14Z)) (SMP0085479, PW086498)